Cardiolipin Biosynthesis CL(16:1(9Z)/16:1(9Z)/22:5(4Z,7Z,10Z,13Z,16Z)/20:4(5Z,8Z,11Z,14Z)) (SMP0027579, PW028456)

Organism: Homo sapiens
Category: Metabolic

Summary
Cardiolipin (CL) is an important component of the inner mitochondrial membrane where it constitutes about 20% of the total lipid composition. It is essential for the optimal function of numerous enzymes that are involved in mitochondrial energy metabolism. (Wikipedia) Cardiolipin biosynthesis occurs mainly in the mitochondria, but there also exists an alternative synthesis route for CDP-diacylglycerol that takes place in the endoplasmic reticulum. This second route may supplement this pathway. All membrane-localized enzymes are coloured dark green in the image. First, dihydroxyacetone phosphate (or glycerone phosphate) from glycolysis is used by the cytosolic enzyme glycerol-3-phosphate dehydrogenase [NAD(+)] to synthesize sn-glycerol 3-phosphate. Second, the mitochondrial outer membrane enzyme glycerol-3-phosphate acyltransferase esterifies an acyl-group to the sn-1 position of sn-glycerol 3-phosphate to form 1-acyl-sn-glycerol 3-phosphate (lysophosphatidic acid or LPA). Third, the enzyme 1-acyl-sn-glycerol-3-phosphate acyltransferase converts LPA into phosphatidic acid (PA or 1,2-diacyl-sn-glycerol 3-phosphate) by esterifying an acyl-group to the sn-2 position of the glycerol backbone. PA is then transferred to the inner mitochondrial membrane to continue cardiolipin synthesis. Fourth, magnesium-dependent phosphatidate cytidylyltransferase catalyzes the conversion of PA into CDP-diacylglycerol. Fifth, CDP-diacylglycerol--glycerol-3-phosphate 3-phosphatidyltransferase synthesizes phosphatidylglycerophosphate (PGP). Sixth, phosphatidylglycerophosphatase and protein-tyrosine phosphatase dephosphorylates PGP to form phosphatidylglycerol (PG). Last, cardiolipin synthase catalyzes the synthesis of cardiolipin by transferring a phosphatidyl group from a second CDP-diacylglycerol to PG. It requires a divalent metal cation cofactor.

Reactions and transport
1. NADH + Dihydroxyacetone phosphate + Hydrogen Ion => NAD + Glycerol 3-phosphate; catalyst: Glycerol-3-phosphate dehydrogenase [NAD(+)], cytoplasmic (GPD1)
2. Palmitoleyl-CoA + Glycerol 3-phosphate => Coenzyme A + LPA(16:1(9Z)/0:0); catalyst: Glycerol-3-phosphate acyltransferase 1, mitochondrial (GPAM)
3. LPA(16:1(9Z)/0:0) + Palmitoleyl-CoA => Coenzyme A + PA(16:1(9Z)/16:1(9Z)); catalyst: 1-acyl-sn-glycerol-3-phosphate acyltransferase epsilon (AGPAT5)
4. Cytidine triphosphate + PA(16:1(9Z)/16:1(9Z)) => CDP-DG(16:1(9Z)/16:1(9Z)) + Pyrophosphate; catalyst: Phosphatidate cytidylyltransferase 2 (CDS2); EC 2.7.7.41
5. CDP-DG(16:1(9Z)/16:1(9Z)) + Glycerol 3-phosphate => Cytidine monophosphate + PGP(16:1(9Z)/16:1(9Z)); catalyst: CDP-diacylglycerol--glycerol-3-phosphate 3-phosphatidyltransferase, mitochondrial (PGS1); EC 2.7.8.5
6. PGP(16:1(9Z)/16:1(9Z)) + Water => PG(16:1(9Z)/16:1(9Z)) + Phosphate; catalyst: Phosphatidylglycerophosphatase and protein-tyrosine phosphatase 1 (PTPMT1)
7. CDP-DG(22:5(4Z,7Z,10Z,13Z,16Z)/20:4(5Z,8Z,11Z,14Z)) + PG(16:1(9Z)/16:1(9Z)) => Cytidine monophosphate + CL(16:1(9Z)/16:1(9Z)/22:5(4Z,7Z,10Z,13Z,16Z)/20:4(5Z,8Z,11Z,14Z)); catalyst: Cardiolipin synthase (CRLS1)

Linked pathways
Glycolysis via Dihydroxyacetone phosphate

Proteins
Phosphatidate cytidylyltransferase 2 (CDS2, O95674); Cardiolipin synthase (CRLS1, Q9UJA2); CDP-diacylglycerol--glycerol-3-phosphate 3-phosphatidyltransferase, mitochondrial (PGS1, Q32NB8); Glycerol-3-phosphate acyltransferase 1, mitochondrial (GPAM, Q9HCL2); Glycerol-3-phosphate dehydrogenase [NAD(+)], cytoplasmic (GPD1, P21695); Phosphatidylglycerophosphatase and protein-tyrosine phosphatase 1 (PTPMT1, Q8WUK0); 1-acyl-sn-glycerol-3-phosphate acyltransferase epsilon (AGPAT5, Q9NUQ2)

Metabolites
CDP-DG(16:1(9Z)/16:1(9Z)); CDP-DG(22:5(4Z,7Z,10Z,13Z,16Z)/20:4(5Z,8Z,11Z,14Z)); CL(16:1(9Z)/16:1(9Z)/22:5(4Z,7Z,10Z,13Z,16Z)/20:4(5Z,8Z,11Z,14Z)); Coenzyme A; Cytidine monophosphate; Cytidine triphosphate; Dihydroxyacetone phosphate; Glycerol 3-phosphate; Hydrogen Ion; LPA(16:1(9Z)/0:0); NAD; NADH; PA(16:1(9Z)/16:1(9Z)); PG(16:1(9Z)/16:1(9Z)); PGP(16:1(9Z)/16:1(9Z)); Palmitoleyl-CoA; Phosphate; Pyrophosphate; Water

References
PMID 16678169, PMID 21173190, PMID 22409430, PMID 18238778, PMID 16460752, PMID 24549054, PMID 7772607, PMID 14702039, PMID 17974005